Nucleotides and nucleic acids in an organism or community that the file does not name
Subsystem of SRR9275195.asm1 (Gibbons-Lab/2021_microbiome_course_data), a genome-scale metabolic model of an organism or community that the file does not name. It holds 8 reactions and 3 genes.
The model file names no subsystems; reactions are grouped by the subsystem or pathway that their identifiers have in BiGG, VMH, KEGG or MetaCyc, so a group may be only a fragment of its pathway.

1. NAD kinase  GTP (NADK1), EC 2.7.1.23
   GTP + Nicotinamide adenine dinucleotide -> GDP + H+ + Nicotinamide adenine dinucleotide phosphate  (cytosol)
   Genes: k141_45_84
   MetaNetX MNXR101883

2. NAD kinase  dATP (NADK2), EC 2.7.1.23
   DATP + Nicotinamide adenine dinucleotide -> DADP + H+ + Nicotinamide adenine dinucleotide phosphate  (cytosol)
   Genes: k141_45_84
   MetaNetX MNXR101884

3. NAD kinase  dGTP (NADK3), EC 2.7.1.23
   DGTP + Nicotinamide adenine dinucleotide -> DGDP + H+ + Nicotinamide adenine dinucleotide phosphate  (cytosol)
   Genes: k141_45_84
   MetaNetX MNXR101885

4. NAD kinase  dCTP (NADK4), EC 2.7.1.23
   DCTP + Nicotinamide adenine dinucleotide -> DCDP + H+ + Nicotinamide adenine dinucleotide phosphate  (cytosol)
   Genes: k141_45_84
   MetaNetX MNXR101886

5. NAD kinase  dTTP (NADK5), EC 2.7.1.23
   DTTP + Nicotinamide adenine dinucleotide -> DTDP + H+ + Nicotinamide adenine dinucleotide phosphate  (cytosol)
   Genes: k141_45_84
   MetaNetX MNXR101887

6. Phosphoribosylformylglycinamidine synthase (PRFGS_1), EC 6.3.5.3
   ATP + N2-Formyl-N1-(5-phospho-D-ribosyl)glycinamide + L-Glutamine + H2O -> ADP + 2-(Formamido)-N1-(5-phospho-D-ribosyl)acetamidine + L-Glutamate + 2 H+ + Phosphate  (cytosol)
   Genes: k141_45_148
   Rhea 17129, 17130; MetaNetX MNXR138721

7. Phosphoribosylaminoimidazole synthetase (PRAIS_1), EC 6.3.3.1
   ATP + 2-(Formamido)-N1-(5-phospho-D-ribosyl)acetamidine -> ADP + 5-amino-1-(5-phospho-D-ribosyl)imidazole + H+ + Phosphate  (cytosol)
   Genes: k141_45_164
   Rhea 23032, 23033; MetaNetX MNXR138720

8. Uricase (URIC), EC 1.7.3.3
   2 H2O + O2 + Urate -> Allantoin + CO2 + Hydrogen peroxide  (cytosol)
   Rhea 30651, 30652; MetaNetX MNXR105159

Genes: k141_45_84, k141_45_164, k141_45_148